genome-scale metabolic model for Pseudomonas aeruginosa PAO1 (medeirosfilho1/Integration-paeruginosa): Taurine and hypotaurine metabolism
Organism: Pseudomonas aeruginosa PAO1
7 reactions and 8 genes.

1. Acetyl-CoA:orthophosphate acetyltransferase, EC 2.3.1.8
   Phosphate + Acetyl-CoA + H+ <=> CoA + Acetylphosphate  (cytosol)
   Genes: pta [PA0835]
   Note: PROTEIN_ASSOCIATION: Pta
PROTEIN_CLASS: 2.3.1.8
SOURCE: iMO1056|Opt208964
DGR: -5.84
DGR_ERROR: 1.23
KEGG: R00230
METACYC: PHOSACETYLTRANS-RXN.c
BIGG: PTA|PTAr
IMO1056: PTA|PTAr
KEGG_PATHWAY: Taurine and hypotaurine metabolism|Pyruvate metabolism|Methane metabolism|Carbon fixation pathways in prokaryotes
METACYC_PATHWAY: ACETATEUTIL-PWY|AROMATIC-COMPOUNDS-DEGRADATION|Acetate-Formation|Acetyl-CoA-Butyrate|Amino-Acid-Degradation|CARBOXYLATES-DEG|Degradation|Energy-Metabolism|FERMENTATION-PWY|Fermentation|GALLATE-DEG|LYSINE-DEG|METH-ACETATE-PWY|METHANOGENESIS|MISCELLANEOUS-DEG|NUCLEO-DEG|Noncarbo

2. ATP:acetate phosphotransferase, EC 2.7.2.1, 2.7.2.15
   ATP + Acetate + H+ <=> ADP + Acetylphosphate  (cytosol)
   Genes: ackA [PA0836]
   Note: PROTEIN_ASSOCIATION: AckA
PROTEIN_CLASS: 2.7.2.1
SOURCE: iMO1056|Opt208964
DGR: -5.36
DGR_ERROR: 0.58
KEGG: R00315
METACYC: ACETATEKIN-RXN.c|RXN-7957.c
BIGG: ACKr
IMO1056: ACKr
KEGG_PATHWAY: Taurine and hypotaurine metabolism|Pyruvate metabolism|Methane metabolism|Carbon fixation pathways in prokaryotes
METACYC_PATHWAY: ACETATEUTIL-PWY|AROMATIC-COMPOUNDS-DEGRADATION|Acetate-Formation|Acetyl-CoA-Butyrate|Amino-Acid-Degradation|CARBOXYLATES-DEG|Carbohydrates-Degradation|Degradation|Energy-Metabolism|FERMENTATION-PWY|Fermentation|GALLATE-DEG|LYSINE-DEG|METH-ACETATE-PWY|METHANOGENESIS|NUCLEO-DEG|O

3. ATP:acetate phosphotransferase, EC 2.7.2.1, 2.7.2.15
   ATP + H+ + Propionate <=> ADP + Propionyl phosphate  (cytosol)
   Genes: ackA [PA0836]
   Note: PROTEIN_ASSOCIATION: AckA
PROTEIN_CLASS: 2.7.2.1
SOURCE: Opt208964
DGR: -6.9
DGR_ERROR: 0.29
KEGG: R01353
METACYC: PROPKIN-RXN.c|RXN-7958.c
BIGG: PPAK|PPAKr|PROPP
IMO1056: null
KEGG_PATHWAY: Propanoate metabolism
METACYC_PATHWAY: Alcohol-Degradation|Amino-Acid-Biosynthesis|Amino-Acid-Degradation|Biosynthesis|Degradation|GLYCINE-SYN|IND-AMINO-ACID-SYN|PWY-5437|PWY-7013|THREOCAT-PWY|THREONINE-DEG
MODELSEED_PATHWAY: Scenario:Threonine anaerobic catabolism gene cluster/Threonine to Propanoate;Scenario:Threonine anaerobic catabolism gene cluster/Threonine to PropanoylCoA;Scenario:Propanediol utiliz

4. acetyl-CoA:phosphate acetyltransferase, EC 2.3.1.-, 2.3.1.222, 2.3.1.8
   CoA + Propionyl phosphate => Phosphate + H+ + Propionyl-CoA  (cytosol)
   Genes: pta [PA0835]
   Note: PROTEIN_ASSOCIATION: Pta
PROTEIN_CLASS: 2.3.1.8
SOURCE: Opt208964
DGR: -5.84
DGR_ERROR: 1.23
KEGG: R00921
METACYC: PTAALT-RXN.c
BIGG: PTA2|PTA2r|PTAr_ppa
IMO1056: null
KEGG_PATHWAY: Propanoate metabolism
METACYC_PATHWAY: Alcohol-Degradation|Amino-Acid-Biosynthesis|Amino-Acid-Degradation|Biosynthesis|Degradation|GLYCINE-SYN|IND-AMINO-ACID-SYN|PWY-5437|PWY-7013|THREOCAT-PWY|THREONINE-DEG
MODELSEED_PATHWAY: Scenario:Propanediol utilization/Propanoate to PropanoylCoA
REFERENCES: null

5. FMN-dependent monooxygenase (taurine), EC 1.14.14.5
   O2 + Taurine + FMNH2 => H2O + FMN + Sulfite + Aminoacetaldehyde  (cytosol)
   Genes: (PA0193) or (PA2310) or (tauD [PA3935])
   Note: PROTEIN_ASSOCIATION: PA0193 or PA2310 or TauD
PROTEIN_CLASS: 1.14.11.17
SOURCE: Opt208964
DGR: -81.44
DGR_ERROR: 2.16
KEGG: null
METACYC: RXN0-6973.c
BIGG: FDMO4
IMO1056: null
KEGG_PATHWAY: null
METACYC_PATHWAY: null
MODELSEED_PATHWAY: null
REFERENCES: null

6. (5-Glutamyl)-peptideamino-acid 5-glutamyltransferase (periplasm), EC 2.3.2.2
   H2O + gamma-Glutamyl-beta-cyanoalanine <=> L-Glutamate + L-3-Cyanoalanine  (periplasm)
   Genes: (PA0164) or (PA0361) or (ggt [PA1338])
   Note: PROTEIN_ASSOCIATION: PA0164 or PA0361 or Ggt
PROTEIN_CLASS: 2.3.2.2
SOURCE: Opt208964
DGR: 0.46
DGR_ERROR: 0.85
KEGG: R03970
METACYC: null
BIGG: null
IMO1056: null
KEGG_PATHWAY: Cyanoamino acid metabolism
METACYC_PATHWAY: null
MODELSEED_PATHWAY: null
REFERENCES: null

7. (5-Glutamyl)-peptideamino-acid 5-glutamyltransferase (periplasm), EC 2.3.2.2
   L-Glutamate + H+ + L-3-Cyanoalanine => H2O + CO2 + gamma-Glutamyl-3-aminopropiononitrile  (periplasm)
   Genes: (PA0164) or (PA0361) or (ggt [PA1338])
   Note: PROTEIN_ASSOCIATION: PA0164 or PA0361 or Ggt
PROTEIN_CLASS: 2.3.2.2
SOURCE: Opt208964
DGR: -2.63
DGR_ERROR: 1.02
KEGG: R03971
METACYC: null
BIGG: null
IMO1056: null
KEGG_PATHWAY: null
METACYC_PATHWAY: null
MODELSEED_PATHWAY: null
REFERENCES: null

Genes: pta, ackA, PA0193, PA2310, tauD, PA0164, PA0361, ggt